# Viral life cycle - HIV-1 - Sphingobium sp. YBL2
KEGG pathway syb03250
Organism: Sphingobium sp. YBL2 (Prokaryotes > Bacteria > Alphaproteobacteria > Sphingobium)
Genes are placed on KEGG's reference pathway by orthology. The organism may not use every step.
Only part of this genome's gene assignments is listed here.
Class: Genetic Information Processing > Information processing in viruses

Genes:
* TZ53_07175: peptidylprolyl isomerase [K03767; EC 5.2.1.8]
* TZ53_13500: peptidylprolyl isomerase [K03767; EC 5.2.1.8]
